Fatty acid activation in an organism or community that the file does not name
Subsystem of SRR9206217.asm1 (Gibbons-Lab/2021_microbiome_course_data), a genome-scale metabolic model of an organism or community that the file does not name. It holds 5 reactions and 5 genes.
The model file names no subsystems; reactions are grouped by the subsystem or pathway that their identifiers have in BiGG, VMH, KEGG or MetaCyc, so a group may be only a fragment of its pathway.

1. Fatty acid  CoA ligase  hexadecanoate (FACOAL160), EC 6.2.1.3
   ATP + Coenzyme A + Hexadecanoate (n-C16:0) => AMP + Palmitoyl-CoA (n-C16:0CoA) + Diphosphate  (cytosol)
   Genes: k141_104_14 or k141_113_10 or k141_143_9 or k141_59_1 or k141_68_21
   Rhea 30751, 30752; KEGG R01280; MetaNetX MNXR99153

2. Fatty acid  CoA ligase  hexadecenoate (FACOAL161)
   ATP + Coenzyme A + Hexadecenoate (n-C16:1) => AMP + Hexadecenoyl-CoA (n-C16:1CoA) + Diphosphate  (cytosol)
   Genes: k141_104_14 or k141_113_10 or k141_143_9 or k141_59_1 or k141_68_21
   MetaNetX MNXR99156

3. Fatty acid  CoA ligase  octadecanoate (FACOAL180), EC 6.2.1.3
   ATP + Coenzyme A + Octadecanoate (n-C18:0) => AMP + Diphosphate + Stearoyl-CoA (n-C18:0CoA)  (cytosol)
   Genes: k141_104_14 or k141_113_10 or k141_143_9 or k141_68_21
   Rhea 33615, 33616; MetaNetX MNXR99164

4. Fatty acid  CoA ligase  octadecenoate (FACOAL181)
   ATP + Coenzyme A + Octadecenoate (n-C18:1) => AMP + Octadecenoyl-CoA (n-C18:1CoA) + Diphosphate  (cytosol)
   Genes: k141_104_14 or k141_113_10 or k141_143_9 or k141_59_1 or k141_68_21
   MetaNetX MNXR99168

5. Fatty-acid--CoA ligase (octanoate) (FACOAL80), EC 6.2.1.3
   ATP + Coenzyme A + Octanoate (n-C8:0) => AMP + Octanoyl-CoA (n-C8:0CoA) + Diphosphate  (cytosol)
   Genes: k141_104_14 or k141_143_9 or k141_68_21
   Rhea 33631, 33632; MetaNetX MNXR99205

Genes: k141_104_14, k141_113_10, k141_143_9, k141_59_1, k141_68_21